One subsystem of AGORA2 Bacillus cereus BAG1X1 2, a genome-scale metabolic model of Bacillus cereus BAG1X1 2, version 2.01: 127 reactions and 34 genes.

1. 2-methylpropionyl-ACPmalonyl-[acyl-carrier-protein] C-acyltransferase (decarboxylating), EC 2.3.1.41
   2-methylpropionyl-ACP,isobutyryl-ACP + H+ + Malonyl-[acyl-carrier protein] => 4-methyl-3-oxo-pentanoyl-ACP + acyl carrier protein + CO2  (cytosol)
   Genes: ICE_RS02185 and ICE_RS02190

2. 4-methyl-3-oxo-pentanoyl-ACPNADP+ oxidoreductase, EC 1.1.1.100
   4-methyl-3-oxo-pentanoyl-ACP + H+ + NADPH <=> 4-methyl-3-hydroxy-pentanoyl-ACP + NADP+  (cytosol)
   Genes: ICE_RS15305 or ICE_RS01705 or ICE_RS16140 or ICE_RS05665 or ICE_RS12150 or ICE_RS19090 or ICE_RS13885

3. 3-methylbutanoyl-ACPmalonyl-[acyl-carrier-protein] C-acyltransferase (decarboxylating), EC 2.3.1.41
   3-methylbutanoyl-ACP,isovaleryl-ACP + H+ + Malonyl-[acyl-carrier protein] => 5-methyl-3-oxo-hexanoyl-ACP + acyl carrier protein + CO2  (cytosol)
   Genes: ICE_RS02190 and ICE_RS02185

4. 5-methyl-3-oxo-hexanoyl-ACPNADP+ oxidoreductase, EC 1.1.1.100
   5-methyl-3-oxo-hexanoyl-ACP + H+ + NADPH <=> 5-methyl-3-hydroxy-hexanoyl-ACP + NADP+  (cytosol)
   Genes: ICE_RS12150 or ICE_RS19090 or ICE_RS13885 or ICE_RS05665 or ICE_RS16140 or ICE_RS15305 or ICE_RS01705

5. 5-methyl-3-hydroxy-hexanoyl-ACP hydro-lyase, EC 4.2.1.59
   5-methyl-3-hydroxy-hexanoyl-ACP => 5-methyl-trans-hex-2-enoyl-ACP + H2O  (cytosol)

6. 5-methyl-trans-hex-2-enoyl-ACPNAD+ oxidoreductase (A-specific), EC 1.3.1.9
   5-methyl-trans-hex-2-enoyl-ACP + H+ + NADH => 5-methyl-hexanoyl-ACP + NAD+  (cytosol)
   Genes: ICE_RS02400

7. 5-methyl-hexanoyl-ACPmalonyl-[acyl-carrier-protein] C-acyltransferase (decarboxylating), EC 2.3.1.41
   5-methyl-hexanoyl-ACP + H+ + Malonyl-[acyl-carrier protein] => 7-methyl-3-oxo-octanoyl-ACP + acyl carrier protein + CO2  (cytosol)
   Genes: ICE_RS02185 and ICE_RS02190

8. 7-methyl-3-oxo-octanoyl-ACPNADP+ oxidoreductase, EC 1.1.1.100
   7-methyl-3-oxo-octanoyl-ACP + H+ + NADPH <=> 7-methyl-3-hydroxy-octanoyl-ACP + NADP+  (cytosol)
   Genes: ICE_RS16140 or ICE_RS15305 or ICE_RS01705 or ICE_RS12150 or ICE_RS19090 or ICE_RS13885 or ICE_RS05665

9. 7-methyl-3-hydroxy-octanoyl-ACP hydro-lyase, EC 4.2.1.59
   7-methyl-3-hydroxy-octanoyl-ACP => 7-methyl-trans-oct-2-enoyl-ACP + H2O  (cytosol)

10. 7-methyl-trans-oct-2-enoyl-ACPNAD+ oxidoreductase (A-specific), EC 1.3.1.9
   7-methyl-trans-oct-2-enoyl-ACP + H+ + NADH => 7-methyl-octanoyl-ACP + NAD+  (cytosol)
   Genes: ICE_RS02400

11. 7-methyl-octanoyl-ACPmalonyl-[acyl-carrier-protein] C-acyltransferase (decarboxylating), EC 2.3.1.41
   7-methyl-octanoyl-ACP + H+ + Malonyl-[acyl-carrier protein] => 9-methyl-3-oxo-decanoyl-ACP + acyl carrier protein + CO2  (cytosol)
   Genes: ICE_RS02190 and ICE_RS02185

12. 9-methyl-3-oxo-decanoyl-ACPNADP+ oxidoreductase, EC 1.1.1.100
   9-methyl-3-oxo-decanoyl-ACP + H+ + NADPH <=> 9-methyl-3-hydroxy-decanoyl-ACP + NADP+  (cytosol)
   Genes: ICE_RS05665 or ICE_RS19090 or ICE_RS12150 or ICE_RS13885 or ICE_RS15305 or ICE_RS01705 or ICE_RS16140

13. 9-methyl-3-hydroxy-decanoyl-ACP hydro-lyase, EC 4.2.1.59
   9-methyl-3-hydroxy-decanoyl-ACP => 9-methyl-trans-dec-2-enoyl-ACP + H2O  (cytosol)

14. 9-methyl-trans-dec-2-enoyl-ACPNAD+ oxidoreductase (A-specific), EC 1.3.1.9
   9-methyl-trans-dec-2-enoyl-ACP + H+ + NADH => 9-methyl-decanoyl-ACP + NAD+  (cytosol)
   Genes: ICE_RS02400

15. 9-methyl-decanoyl-ACPmalonyl-[acyl-carrier-protein] C-acyltransferase (decarboxylating), EC 2.3.1.41
   9-methyl-decanoyl-ACP + H+ + Malonyl-[acyl-carrier protein] => 11-methyl-3-oxo-dodecanoyl-ACP + acyl carrier protein + CO2  (cytosol)
   Genes: ICE_RS02190 and ICE_RS02185

16. 11-methyl-3-oxo-dodecanoyl-ACPNADP+ oxidoreductase, EC 1.1.1.100
   11-methyl-3-oxo-dodecanoyl-ACP + H+ + NADPH <=> 11-methyl-3-hydroxy-dodecanoyl-ACP + NADP+  (cytosol)
   Genes: ICE_RS19090 or ICE_RS12150 or ICE_RS13885 or ICE_RS05665 or ICE_RS16140 or ICE_RS15305 or ICE_RS01705

17. 11-methyl-3-hydroxy-dodecanoyl-ACP hydro-lyase, EC 4.2.1.59
   11-methyl-3-hydroxy-dodecanoyl-ACP => 11-methyl-trans-dodec-2-enoyl-ACP + H2O  (cytosol)

18. 11-methyl-trans-dodec-2-enoyl-ACPNAD+ oxidoreductase (A-specific), EC 1.3.1.9
   11-methyl-trans-dodec-2-enoyl-ACP + H+ + NADH => 11-methyl-dodecanoyl-ACP + NAD+  (cytosol)
   Genes: ICE_RS02400

19. 11-methyl-dodecanoyl-ACPmalonyl-[acyl-carrier-protein] C-acyltransferase (decarboxylating), EC 2.3.1.41
   11-methyl-dodecanoyl-ACP + H+ + Malonyl-[acyl-carrier protein] => 13-methyl-3-oxo-tetra-decanoyl-ACP + acyl carrier protein + CO2  (cytosol)
   Genes: ICE_RS02185 and ICE_RS02190

20. 13-methyl-3-oxo-tetra-decanoyl-ACPNADP+ oxidoreductase, EC 1.1.1.100
   13-methyl-3-oxo-tetra-decanoyl-ACP + H+ + NADPH <=> 13-methyl-3-hydroxy-tetra-decanoyl-ACP + NADP+  (cytosol)
   Genes: ICE_RS05665 or ICE_RS13885 or ICE_RS19090 or ICE_RS12150 or ICE_RS01705 or ICE_RS15305 or ICE_RS16140

21. 13-methyl-3-hydroxy-tetra-decanoyl-ACP hydro-lyase, EC 4.2.1.59
   13-methyl-3-hydroxy-tetra-decanoyl-ACP => 13-methyl-trans-tetra-dec-2-enoyl-ACP + H2O  (cytosol)

22. 13-methyl-trans-tetra-dec-2-enoyl-ACPNAD+ oxidoreductase (A-specific), EC 1.3.1.9
   13-methyl-trans-tetra-dec-2-enoyl-ACP + H+ + NADH => 13-methyl-tetra-decanoyl-ACP + NAD+  (cytosol)
   Genes: ICE_RS02400

23. 13-methyl-tetra-decanoyl-ACPmalonyl-[acyl-carrier-protein] C-acyltransferase (decarboxylating), EC 2.3.1.41
   13-methyl-tetra-decanoyl-ACP + H+ + Malonyl-[acyl-carrier protein] => 15-methyl-3-oxo-hexa-decanoyl-ACP + acyl carrier protein + CO2  (cytosol)
   Genes: ICE_RS02185 and ICE_RS02190

24. 15-methyl-3-oxo-hexa-decanoyl-ACPNADP+ oxidoreductase, EC 1.1.1.100
   15-methyl-3-oxo-hexa-decanoyl-ACP + H+ + NADPH <=> 15-methyl-3-hydroxy-hexa-decanoyl-ACP + NADP+  (cytosol)
   Genes: ICE_RS15305 or ICE_RS01705 or ICE_RS16140 or ICE_RS05665 or ICE_RS12150 or ICE_RS19090 or ICE_RS13885

25. 15-methyl-3-hydroxy-hexa-decanoyl-ACP hydro-lyase, EC 4.2.1.59
   15-methyl-3-hydroxy-hexa-decanoyl-ACP => 15-methyl-trans-hexa-dec-2-enoyl-ACP + H2O  (cytosol)

26. 15-methyl-trans-hexa-dec-2-enoyl-ACPNAD+ oxidoreductase (A-specific), EC 1.3.1.9
   15-methyl-trans-hexa-dec-2-enoyl-ACP + H+ + NADH => 15-methyl-hexa-decanoyl-ACP + NAD+  (cytosol)
   Genes: ICE_RS02400

27. 4-methyl-3-oxo-hexanoyl-ACPmalonyl-[acyl-carrier-protein] C-acyltransferase (decarboxylating), EC 2.3.1.41
   2-methylbutanoyl-ACP,2-methylbutyryl-ACP + H+ + Malonyl-[acyl-carrier protein] => 4-methyl-3-oxo-hexanoyl-ACP + acyl carrier protein + CO2  (cytosol)
   Genes: ICE_RS02185 and ICE_RS02190

28. 4-methyl-3-oxo-hexanoyl-ACPNADP+ oxidoreductase, EC 1.1.1.100
   4-methyl-3-oxo-hexanoyl-ACP + H+ + NADPH <=> 4-methyl-3-hydroxy-hexanoyl-ACP + NADP+  (cytosol)
   Genes: ICE_RS05665 or ICE_RS13885 or ICE_RS12150 or ICE_RS19090 or ICE_RS01705 or ICE_RS15305 or ICE_RS16140

29. 4-methyl-3-hydroxy-hexanoyl-ACP hydro-lyase, EC 4.2.1.59
   4-methyl-3-hydroxy-hexanoyl-ACP => 4-methyl-trans-hex-2-enoyl-ACP + H2O  (cytosol)

30. 4-methyl-trans-hex-2-enoyl-ACPNAD+ oxidoreductase (A-specific), EC 1.3.1.9
   4-methyl-trans-hex-2-enoyl-ACP + H+ + NADH => 4-methyl-hexanoyl-ACP + NAD+  (cytosol)
   Genes: ICE_RS02400

31. 4-methyl-hexanoyl-ACPmalonyl-[acyl-carrier-protein] C-acyltransferase (decarboxylating), EC 2.3.1.41
   4-methyl-hexanoyl-ACP + H+ + Malonyl-[acyl-carrier protein] => 6-methyl-3-oxo-octanoyl-ACP + acyl carrier protein + CO2  (cytosol)
   Genes: ICE_RS02185 and ICE_RS02190

32. 6-methyl-3-oxo-octanoyl-ACPNADP+ oxidoreductase, EC 1.1.1.100
   6-methyl-3-oxo-octanoyl-ACP + H+ + NADPH <=> 6-methyl-3-hydroxy-octanoyl-ACP + NADP+  (cytosol)
   Genes: ICE_RS19090 or ICE_RS12150 or ICE_RS13885 or ICE_RS05665 or ICE_RS16140 or ICE_RS15305 or ICE_RS01705

33. 6-methyl-3-hydroxy-octanoyl-ACP hydro-lyase, EC 4.2.1.59
   6-methyl-3-hydroxy-octanoyl-ACP => 6-methyl-trans-oct-2-enoyl-ACP + H2O  (cytosol)

34. 6-methyl-trans-oct-2-enoyl-ACPNAD+ oxidoreductase (A-specific), EC 1.3.1.9
   6-methyl-trans-oct-2-enoyl-ACP + H+ + NADH => 6-methyl-octanoyl-ACP + NAD+  (cytosol)
   Genes: ICE_RS02400

35. 6-methyl-octanoyl-ACPmalonyl-[acyl-carrier-protein] C-acyltransferase (decarboxylating), EC 2.3.1.41
   6-methyl-octanoyl-ACP + H+ + Malonyl-[acyl-carrier protein] => 8-methyl-3-oxo-decanoyl-ACP + acyl carrier protein + CO2  (cytosol)
   Genes: ICE_RS02190 and ICE_RS02185

36. 8-methyl-3-oxo-decanoyl-ACPNADP+ oxidoreductase, EC 1.1.1.100
   8-methyl-3-oxo-decanoyl-ACP + H+ + NADPH <=> 8-methyl-3-hydroxy-decanoyl-ACP + NADP+  (cytosol)
   Genes: ICE_RS05665 or ICE_RS13885 or ICE_RS12150 or ICE_RS19090 or ICE_RS01705 or ICE_RS15305 or ICE_RS16140

37. 8-methyl-3-hydroxy-decanoyl-ACP hydro-lyase, EC 4.2.1.59
   8-methyl-3-hydroxy-decanoyl-ACP => 8-methyl-trans-dec-2-enoyl-ACP + H2O  (cytosol)

38. 8-methyl-trans-dec-2-enoyl-ACPNAD+ oxidoreductase (A-specific), EC 1.3.1.9
   8-methyl-trans-dec-2-enoyl-ACP + H+ + NADH => 8-methyl-decanoyl-ACP + NAD+  (cytosol)
   Genes: ICE_RS02400

39. 8-methyl-decanoyl-ACPmalonyl-[acyl-carrier-protein] C-acyltransferase (decarboxylating), EC 2.3.1.41
   8-methyl-decanoyl-ACP + H+ + Malonyl-[acyl-carrier protein] => 10-methyl-3-oxo-dodecanoyl-ACP + acyl carrier protein + CO2  (cytosol)
   Genes: ICE_RS02185 and ICE_RS02190

40. 10-methyl-3-oxo-dodecanoyl-ACPNADP+ oxidoreductase, EC 1.1.1.100
   10-methyl-3-oxo-dodecanoyl-ACP + H+ + NADPH <=> 10-methyl-3-hydroxy-dodecanoyl-ACP + NADP+  (cytosol)
   Genes: ICE_RS15305 or ICE_RS01705 or ICE_RS16140 or ICE_RS05665 or ICE_RS12150 or ICE_RS19090 or ICE_RS13885

41. 10-methyl-3-hydroxy-dodecanoyl-ACP hydro-lyase, EC 4.2.1.59
   10-methyl-3-hydroxy-dodecanoyl-ACP => 10-methyl-trans-dodec-2-enoyl-ACP + H2O  (cytosol)

42. 10-methyl-trans-dodec-2-enoyl-ACPNAD+ oxidoreductase (A-specific), EC 1.3.1.9
   10-methyl-trans-dodec-2-enoyl-ACP + H+ + NADH => 10-methyl-dodecanoyl-ACP + NAD+  (cytosol)
   Genes: ICE_RS02400

43. 10-methyl-dodecanoyl-ACPmalonyl-[acyl-carrier-protein] C-acyltransferase (decarboxylating), EC 2.3.1.41
   10-methyl-dodecanoyl-ACP + H+ + Malonyl-[acyl-carrier protein] => 12-methyl-3-oxo-tetra-decanoyl-ACP + acyl carrier protein + CO2  (cytosol)
   Genes: ICE_RS02190 and ICE_RS02185

44. 12-methyl-3-oxo-tetra-decanoyl-ACPNADP+ oxidoreductase, EC 1.1.1.100
   12-methyl-3-oxo-tetra-decanoyl-ACP + H+ + NADPH <=> 12-methyl-3-hydroxy-tetra-decanoyl-ACP + NADP+  (cytosol)
   Genes: ICE_RS13885 or ICE_RS19090 or ICE_RS12150 or ICE_RS05665 or ICE_RS16140 or ICE_RS01705 or ICE_RS15305

45. 12-methyl-3-hydroxy-tetra-decanoyl-ACP hydro-lyase, EC 4.2.1.59
   12-methyl-3-hydroxy-tetra-decanoyl-ACP => 12-methyl-trans-tetra-dec-2-enoyl-ACP + H2O  (cytosol)

46. 12-methyl-trans-tetra-dec-2-enoyl-ACPNAD+ oxidoreductase (A-specific), EC 1.3.1.9
   12-methyl-trans-tetra-dec-2-enoyl-ACP + H+ + NADH => 12-methyl-tetra-decanoyl-ACP + NAD+  (cytosol)
   Genes: ICE_RS02400

47. 12-methyl-tetra-decanoyl-ACPmalonyl-[acyl-carrier-protein] C-acyltransferase (decarboxylating), EC 2.3.1.41
   12-methyl-tetra-decanoyl-ACP + H+ + Malonyl-[acyl-carrier protein] => 14-methyl-3-oxo-hexa-decanoyl-ACP + acyl carrier protein + CO2  (cytosol)
   Genes: ICE_RS02185 and ICE_RS02190

48. 14-methyl-3-oxo-hexa-decanoyl-ACPNADP+ oxidoreductase, EC 1.1.1.100
   14-methyl-3-oxo-hexa-decanoyl-ACP + H+ + NADPH <=> 14-methyl-3-hydroxy-hexa-decanoyl-ACP + NADP+  (cytosol)
   Genes: ICE_RS16140 or ICE_RS15305 or ICE_RS01705 or ICE_RS12150 or ICE_RS19090 or ICE_RS13885 or ICE_RS05665

49. 14-methyl-3-hydroxy-hexa-decanoyl-ACP hydro-lyase, EC 4.2.1.59
   14-methyl-3-hydroxy-hexa-decanoyl-ACP => 14-methyl-trans-hexa-dec-2-enoyl-ACP + H2O  (cytosol)

50. 14-methyl-trans-hexa-dec-2-enoyl-ACPNAD+ oxidoreductase (A-specific), EC 1.3.1.9
   14-methyl-trans-hexa-dec-2-enoyl-ACP + H+ + NADH => 14-methyl-hexa-decanoyl-ACP + NAD+  (cytosol)
   Genes: ICE_RS02400

51. 10-methyl-trans-undec-2-enoyl-ACPNAD+ oxidoreductase (A-specific), EC 1.3.1.9
   10-methyl-trans-undec-2-enoyl-ACP + H+ + NADH => 10-methyl-undecanoyl-ACP + NAD+  (cytosol)
   Genes: ICE_RS02400

52. 10-methyl-undecanoyl-ACPmalonyl-[acyl-carrier-protein] C-acyltransferase (decarboxylating), EC 2.3.1.41
   10-methyl-undecanoyl-ACP + H+ + Malonyl-[acyl-carrier protein] => 12-methyl-3-oxo-tridecanoyl-ACP + acyl carrier protein + CO2  (cytosol)
   Genes: ICE_RS02190 and ICE_RS02185

53. 12-methyl-3-oxo-tridecanoyl-ACPNADP+ oxidoreductase, EC 1.1.1.100
   12-methyl-3-oxo-tridecanoyl-ACP + H+ + NADPH <=> 12-methyl-3-hydroxy-tridecanoyl-ACP + NADP+  (cytosol)
   Genes: ICE_RS19090 or ICE_RS12150 or ICE_RS13885 or ICE_RS05665 or ICE_RS16140 or ICE_RS15305 or ICE_RS01705

54. 12-methyl-trans-tridec-2-enoyl-ACPNAD+ oxidoreductase (A-specific), EC 1.3.1.9
   12-methyl-trans-tridec-2-enoyl-ACP + H+ + NADH => 12-methyl-tridecanoyl-ACP + NAD+  (cytosol)
   Genes: ICE_RS02400

55. 12-methyl-tridecanoyl-ACPmalonyl-[acyl-carrier-protein] C-acyltransferase (decarboxylating), EC 2.3.1.41
   12-methyl-tridecanoyl-ACP + H+ + Malonyl-[acyl-carrier protein] => 14-methyl-3-oxo-pentadecanoyl-ACP + acyl carrier protein + CO2  (cytosol)
   Genes: ICE_RS02190 and ICE_RS02185

56. 14-methyl-3-oxo-pentadecanoyl-ACPNADP+ oxidoreductase, EC 1.1.1.100
   14-methyl-3-oxo-pentadecanoyl-ACP + H+ + NADPH <=> 14-methyl-3-hydroxy-pentadecanoyl-ACP + NADP+  (cytosol)
   Genes: ICE_RS05665 or ICE_RS13885 or ICE_RS12150 or ICE_RS19090 or ICE_RS01705 or ICE_RS15305 or ICE_RS16140

57. 14-methyl-trans-pentadec-2-enoyl-ACPNAD+ oxidoreductase (A-specific), EC 1.3.1.9
   14-methyl-trans-pentadec-2-enoyl-ACP + H+ + NADH => 14-methyl-pentadecanoyl-ACP + NAD+  (cytosol)
   Genes: ICE_RS02400

58. 4-methyl-trans-pent-2-enoyl-ACPNAD+ oxidoreductase (A-specific), EC 1.3.1.9
   4-methyl-trans-pent-2-enoyl-ACP + H+ + NADH => 4-methyl-pentanoyl-ACP + NAD+  (cytosol)
   Genes: ICE_RS02400

59. 4-methyl-pentanoyl-ACPmalonyl-[acyl-carrier-protein] C-acyltransferase (decarboxylating), EC 2.3.1.41
   4-methyl-pentanoyl-ACP + H+ + Malonyl-[acyl-carrier protein] => 6-methyl-3-oxo-heptanoyl-ACP + acyl carrier protein + CO2  (cytosol)
   Genes: ICE_RS02190 and ICE_RS02185

60. 6-methyl-3-oxo-heptanoyl-ACPNADP+ oxidoreductase, EC 1.1.1.100
   6-methyl-3-oxo-heptanoyl-ACP + H+ + NADPH <=> 6-methyl-3-hydroxy-heptanoyl-ACP + NADP+  (cytosol)
   Genes: ICE_RS15305 or ICE_RS01705 or ICE_RS16140 or ICE_RS05665 or ICE_RS19090 or ICE_RS12150 or ICE_RS13885

61. 6-methyl-trans-hept-2-enoyl-ACPNAD+ oxidoreductase (A-specific), EC 1.3.1.9
   6-methyl-trans-hept-2-enoyl-ACP + H+ + NADH => 6-methyl-heptanoyl-ACP + NAD+  (cytosol)
   Genes: ICE_RS02400

62. 6-methyl-heptanoyl-ACPmalonyl-[acyl-carrier-protein] C-acyltransferase (decarboxylating), EC 2.3.1.41
   6-methyl-heptanoyl-ACP + H+ + Malonyl-[acyl-carrier protein] => 8-methyl-3-oxo-nonanoyl-ACP + acyl carrier protein + CO2  (cytosol)
   Genes: ICE_RS02190 and ICE_RS02185

63. 8-methyl-3-oxo-nonanoyl-ACPNADP+ oxidoreductase, EC 1.1.1.100
   8-methyl-3-oxo-nonanoyl-ACP + H+ + NADPH <=> 8-methyl-3-hydroxy-nonanoyl-ACP + NADP+  (cytosol)
   Genes: ICE_RS13885 or ICE_RS12150 or ICE_RS19090 or ICE_RS05665 or ICE_RS16140 or ICE_RS01705 or ICE_RS15305

64. 8-methyl-trans-non-2-enoyl-ACPNAD+ oxidoreductase (A-specific), EC 1.3.1.9
   8-methyl-trans-non-2-enoyl-ACP + H+ + NADH => 8-methyl-nonanoyl-ACP + NAD+  (cytosol)
   Genes: ICE_RS02400

65. 8-methyl-nonanoyl-ACPmalonyl-[acyl-carrier-protein] C-acyltransferase (decarboxylating), EC 2.3.1.41
   8-methyl-nonanoyl-ACP + H+ + Malonyl-[acyl-carrier protein] => 10-methyl-3-oxo-undecanoyl-ACP + acyl carrier protein + CO2  (cytosol)
   Genes: ICE_RS02190 and ICE_RS02185

66. 10-methyl-3-oxo-undecanoyl-ACPNADP+ oxidoreductase, EC 1.1.1.100
   10-methyl-3-oxo-undecanoyl-ACP + H+ + NADPH <=> 10-methyl-3-hydroxy-undecanoyl-ACP + NADP+  (cytosol)
   Genes: ICE_RS01705 or ICE_RS15305 or ICE_RS16140 or ICE_RS05665 or ICE_RS13885 or ICE_RS12150 or ICE_RS19090

67. 3-hydroxyacyl-CoA dehydratase (3-hydroxyisobutyryl-CoA), EC 4.2.1.17
   2-Methylprop-2-enoyl-CoA + H2O => (S)-3-Hydroxyisobutyryl-CoA  (cytosol)
   Genes: WP_000406892.1 or WP_000111564.1 or WP_000911289.1 or WP_000914180.1 or ICE_RS18595 or WP_000776354.1

68. 3-hydroxyacyl-CoA ((R)-3-hydroxybutanoyl-CoA), EC 4.2.1.55
   (R)-3-hydroxybutanoyl-CoA(4-) <=> crotonoyl-CoA(4-) + H2O  (cytosol)
   Genes: ICE_RS02810 or ICE_RS00935 or WP_000939814.1 or WP_001067916.1

69. 3-hydroxyacyl-CoA dehydratase (3-hydroxybutanoyl-CoA), EC 4.2.1.17
   (S)-3-hydroxybutanoyl-CoA(4-) <=> crotonoyl-CoA(4-) + H2O  (cytosol)
   Genes: WP_000776354.1 or ICE_RS18595 or WP_000914180.1 or WP_000111564.1 or WP_000911289.1 or WP_000406892.1

70. 2-Methylprop-2-enoyl-CoA (2-Methylbut-2-enoyl-CoA), EC 4.2.1.17
   2-methylcrotonoyl-CoA(4-) + H2O <=> (2S,3S)-3-hydroxy-2-methylbutanoyl-CoA(4-)  (cytosol)
   Genes: (WP_000911289.1 or WP_000111564.1 or WP_000406892.1 or WP_000776354.1 or WP_000914180.1 or ICE_RS18595) or ICE_RS21080

71. 3-hydroxyacyl-CoA dehydrogenase (2-Methylacetoacetyl-CoA), EC 1.1.1.35
   (2S,3S)-3-hydroxy-2-methylbutanoyl-CoA(4-) + NAD+ <=> 2-methylacetoacetyl-CoA(4-) + H+ + NADH  (cytosol)
   Genes: (ICE_RS21080 and (WP_000486358.1 or ICE_RS21080)) or (ICE_RS21080 or WP_000486358.1)

72. Fatty-Acid- Coenzyme A Ligase (Tetradecanoate), EC 6.2.1.3
   ATP + CoA + tetradecanoate (n-C14:0) => AMP + Diphosphate + Tetradecanoyl-CoA (n-C14:0CoA)  (cytosol)
   Genes: ICE_RS18605 or WP_000414744.1 or ICE_RS20125 or ICE_RS09980 or WP_001055171.1 or WP_000281978.1 or ICE_RS00895 or ICE_RS13095 or ICE_RS01850 or ICE_RS14245 or WP_000980168.1

73. C160 Fatty Acid Activation, EC 6.2.1.3
   ATP + CoA + Hexadecanoate (n-C16:0) => AMP + Palmitoyl-CoA (n-C16:0CoA) + Diphosphate  (cytosol)
   Genes: (WP_000414744.1 or ICE_RS18605 or ICE_RS20125 or ICE_RS00895 or WP_001055171.1 or WP_000281978.1 or ICE_RS09980 or ICE_RS13095 or ICE_RS01850 or ICE_RS14245 or WP_000980168.1) or ICE_RS08790

74. Fatty-Acid- Coenzyme A Ligase (Hexadecenoate)
   ATP + CoA + Hexadecenoate (n-C16:1) <=> AMP + Hexadecenoyl-CoA (n-C16:1CoA) + Diphosphate  (cytosol)
   Genes: ICE_RS20125 or WP_000414744.1 or ICE_RS18605 or ICE_RS00895 or WP_001055171.1 or WP_000281978.1 or ICE_RS09980 or ICE_RS14245 or ICE_RS01850 or ICE_RS13095 or WP_000980168.1

75. C180 Fatty Acid Activation, EC 6.2.1.3
   ATP + CoA + octadecanoate (n-C18:0) => AMP + Diphosphate + Stearoyl-CoA (n-C18:0CoA)  (cytosol)
   Genes: WP_000414744.1 or ICE_RS18605 or ICE_RS20125 or ICE_RS00895 or WP_000281978.1 or WP_001055171.1 or ICE_RS09980 or ICE_RS01850 or ICE_RS13095 or ICE_RS14245 or WP_000980168.1

76. C181 Fatty Acid Activation, EC 6.2.1.3
   ATP + CoA + octadecenoate (n-C18:1) => AMP + Octadecenoyl-CoA (n-C18:1CoA) + Diphosphate  (cytosol)
   Genes: ICE_RS20125 or ICE_RS18605 or WP_000414744.1 or ICE_RS09980 or WP_001055171.1 or WP_000281978.1 or ICE_RS00895 or ICE_RS14245 or ICE_RS13095 or ICE_RS01850 or WP_000980168.1

77. fatty-acid--CoA ligase (ANTEISO15), EC 6.2.1.3
   ATP + CoA + Fatty acid (Anteiso-C15:0) <=> fa4coa,Anteiso-C15:0 CoA Anteisopentadecanoyl-CoA + AMP + Diphosphate  (cytosol)
   Genes: ICE_RS13095 or ICE_RS01850 or ICE_RS14245 or WP_000980168.1 or WP_000414744.1 or ICE_RS18605 or ICE_RS20125 or ICE_RS00895 or WP_001055171.1 or WP_000281978.1 or ICE_RS09980

78. fatty-acid--CoA ligase (ANTEISO17), EC 6.2.1.3
   ATP + CoA + Fatty acid (Anteiso-C17:0) <=> fa12coa,Anteiso-C17:0 CoA Anteisoheptadecanoyl-CoA + AMP + Diphosphate  (cytosol)
   Genes: ICE_RS01850 or ICE_RS13095 or ICE_RS14245 or WP_000980168.1 or WP_000414744.1 or ICE_RS18605 or ICE_RS20125 or ICE_RS00895 or ICE_RS09980 or WP_001055171.1 or WP_000281978.1

79. fatty-acid--CoA ligase (ISO14), EC 6.2.1.3
   ATP + CoA + Fatty acid (Iso-C14:0) <=> AMP + fa1coa,Iso-C14:0 CoA Isotetradecanoyl-CoA + Diphosphate  (cytosol)
   Genes: ICE_RS14245 or ICE_RS01850 or ICE_RS13095 or WP_000980168.1 or ICE_RS20125 or WP_000414744.1 or ICE_RS18605 or ICE_RS00895 or WP_000281978.1 or WP_001055171.1 or ICE_RS09980

80. fatty-acid--CoA ligase (ISO15), EC 6.2.1.3
   ATP + CoA + Fatty acid (Iso-C15:0) <=> AMP + fa3coa,Iso-C15:0 CoA Isopentadecanoyl-CoA + Diphosphate  (cytosol)
   Genes: WP_000281978.1 or WP_001055171.1 or ICE_RS09980 or ICE_RS00895 or ICE_RS18605 or WP_000414744.1 or ICE_RS20125 or WP_000980168.1 or ICE_RS01850 or ICE_RS13095 or ICE_RS14245

81. fatty-acid--CoA ligase (ISO16), EC 6.2.1.3
   ATP + CoA + Fatty acid (iso-C16:0) <=> AMP + fa6coa,Iso-C16:0 CoA Isohexadecanoyl-CoA + Diphosphate  (cytosol)
   Genes: WP_000980168.1 or ICE_RS01850 or ICE_RS13095 or ICE_RS14245 or WP_001055171.1 or ICE_RS09980 or WP_000281978.1 or ICE_RS00895 or ICE_RS18605 or WP_000414744.1 or ICE_RS20125

82. fatty-acid--CoA ligase (ISO17), EC 6.2.1.3
   ATP + CoA + Fatty acid (Iso-C17:0) <=> AMP + fa11coa, Iso-C17:0 CoA Isoheptadecanoyl-CoA + Diphosphate  (cytosol)
   Genes: WP_000980168.1 or ICE_RS14245 or ICE_RS13095 or ICE_RS01850 or ICE_RS00895 or WP_001055171.1 or WP_000281978.1 or ICE_RS09980 or ICE_RS20125 or WP_000414744.1 or ICE_RS18605

83. 3-hydroxyacyl-CoA dehydrogenase (acetoacetyl-CoA), EC 1.1.1.35
   Acetoacetyl-CoA + H+ + NADH <=> (S)-3-hydroxybutanoyl-CoA(4-) + NAD+  (cytosol)
   Genes: ((ICE_RS21080 or WP_000486358.1) and ICE_RS21080) or (WP_000486358.1 or ICE_RS21080)

84. 3-hydroxyacyl-CoA dehydrogenase (3-oxohexanoyl-CoA), EC 1.1.1.35
   3-Oxohexanoyl-CoA + H+ + NADH <=> (S)-3-Hydroxyhexanoyl-CoA + NAD+  (cytosol)
   Genes: (ICE_RS21080 and (ICE_RS21080 or WP_000486358.1)) or (WP_000486358.1 or ICE_RS21080)

85. 3-hydroxyacyl-CoA dehydrogenase (3-oxooctanoyl-CoA), EC 1.1.1.35
   3-Oxooctanoyl-CoA + H+ + NADH <=> (S)-3-Hydroxyoctanoyl-CoA + NAD+  (cytosol)
   Genes: ((WP_000486358.1 or ICE_RS21080) and ICE_RS21080) or (ICE_RS21080 or WP_000486358.1)

86. 3-hydroxyacyl-CoA dehydratase (3-hydroxyoctanoyl-CoA), EC 4.2.1.17
   (S)-3-Hydroxyoctanoyl-CoA <=> H2O + trans-Oct-2-enoyl-CoA  (cytosol)
   Genes: WP_000914180.1 or ICE_RS18595 or WP_000776354.1 or WP_000406892.1 or WP_000111564.1 or WP_000911289.1

87. 3-hydroxyacyl-CoA dehydrogenase (3-oxodecanoyl-CoA), EC 1.1.1.35
   3-Oxodecanoyl-CoA + H+ + NADH <=> (S)-3-Hydroxydecanoyl-CoA + NAD+  (cytosol)
   Genes: (ICE_RS21080 and (WP_000486358.1 or ICE_RS21080)) or (ICE_RS21080 or WP_000486358.1)

88. 3-hydroxyacyl-CoA dehydratase (3-hydroxydecanoyl-CoA), EC 4.2.1.17
   (S)-3-Hydroxydecanoyl-CoA <=> trans-Dec-2-enoyl-CoA + H2O  (cytosol)
   Genes: WP_000406892.1 or WP_000911289.1 or WP_000111564.1 or ICE_RS18595 or WP_000914180.1 or WP_000776354.1

89. 3-hydroxyacyl-CoA dehydrogenase (3-oxododecanoyl-CoA), EC 1.1.1.35
   3-Oxododecanoyl-CoA + H+ + NADH <=> (S)-3-Hydroxydodecanoyl-CoA + NAD+  (cytosol)
   Genes: ((ICE_RS21080 or WP_000486358.1) and ICE_RS21080) or (WP_000486358.1 or ICE_RS21080)

90. 3-hydroxyacyl-CoA dehydratase (3-hydroxydodecanoyl-CoA), EC 4.2.1.17
   (S)-3-Hydroxydodecanoyl-CoA <=> trans-Dodec-2-enoyl-CoA + H2O  (cytosol)
   Genes: WP_000911289.1 or WP_000111564.1 or WP_000406892.1 or WP_000776354.1 or ICE_RS18595 or WP_000914180.1

91. 3-hydroxyacyl-CoA dehydrogenase (3-oxotetradecanoyl-CoA), EC 1.1.1.35
   3-Oxotetradecanoyl-CoA + H+ + NADH <=> (S)-3-Hydroxytetradecanoyl-CoA + NAD+  (cytosol)
   Genes: (ICE_RS21080 and (WP_000486358.1 or ICE_RS21080)) or (WP_000486358.1 or ICE_RS21080)

92. 3-hydroxyacyl-CoA dehydratase (3-hydroxytetradecanoyl-CoA), EC 4.2.1.17
   (S)-3-Hydroxytetradecanoyl-CoA <=> H2O + trans-Tetradec-2-enoyl-CoA  (cytosol)
   Genes: WP_000406892.1 or WP_000111564.1 or WP_000911289.1 or WP_000914180.1 or ICE_RS18595 or WP_000776354.1

93. 3-hydroxyacyl-CoA dehydrogenase (3-oxohexadecanoyl-CoA), EC 1.1.1.35
   3-oxopalmitoyl-CoA(4-) + H+ + NADH <=> (S)-3-Hydroxyhexadecanoyl-CoA + NAD+  (cytosol)
   Genes: (ICE_RS21080 and (ICE_RS21080 or WP_000486358.1)) or (ICE_RS21080 or WP_000486358.1)

94. 3-hydroxyacyl-CoA dehydratase (3-hydroxyhexadecanoyl-CoA), EC 4.2.1.17
   (S)-3-Hydroxyhexadecanoyl-CoA <=> H2O + trans-Hexadec-2-enoyl-CoA  (cytosol)
   Genes: WP_000776354.1 or WP_000914180.1 or ICE_RS18595 or WP_000911289.1 or WP_000111564.1 or WP_000406892.1

95. 3-hydroxyadipyl-CoA dehydrogenase (NADH), EC 1.1.1.35
   (3S)-3-Hydroxyadipyl-CoA + NAD+ => H+ + NADH + 3-Oxoadipyl-CoA  (cytosol)
   Genes: (ICE_RS21080 and (ICE_RS21080 or WP_000486358.1)) or (ICE_RS21080 or WP_000486358.1)

96. beta-ketoacyl-ACP synthase, EC 2.3.1.41
   Acetyl-ACP + H+ + Malonyl-[acyl-carrier protein] => acyl carrier protein + Acetoacetyl-ACP + CO2  (cytosol)
   Genes: ICE_RS02190 and ICE_RS02185

97. 3-oxoacyl-[acyl-carrier-protein] reductase (n-C4:0), EC 1.1.1.100
   Acetoacetyl-ACP + H+ + NADPH <=> (3R)-3-Hydroxyacyl-[acyl-carrier protein] + NADP+  (cytosol)
   Genes: ICE_RS13885 or ICE_RS12150 or ICE_RS19090 or ICE_RS05665 or ICE_RS16140 or ICE_RS01705 or ICE_RS15305

98. 3-hydroxyacyl-[acyl-carrier-protein] dehydratase (n-C4:0), EC 4.2.1.59
   (3R)-3-Hydroxyacyl-[acyl-carrier protein] => But-2-enoyl-[acyl-carrier protein] + H2O  (cytosol)

99. enoyl-[acyl-carrier-protein] reductase (NADH) (n-C4:0), EC 1.3.1.9
   But-2-enoyl-[acyl-carrier protein] + H+ + NADH => Butyryl-ACP (n-C4:0ACP) + NAD+  (cytosol)
   Genes: ICE_RS02400

100. 3-oxoacyl-[acyl-carrier-protein] synthase (n-C6:0), EC 2.3.1.41
   Butyryl-ACP (n-C4:0ACP) + H+ + Malonyl-[acyl-carrier protein] => 3-Oxohexanoyl-[acyl-carrier protein] + acyl carrier protein + CO2  (cytosol)
   Genes: ICE_RS02185 and ICE_RS02190

101. 3-oxoacyl-[acyl-carrier-protein] reductase (n-C6:0), EC 1.1.1.100
   3-Oxohexanoyl-[acyl-carrier protein] + H+ + NADPH <=> (R)-3-Hydroxyhexanoyl-[acyl-carrier protein] + NADP+  (cytosol)
   Genes: ICE_RS13885 or ICE_RS12150 or ICE_RS19090 or ICE_RS05665 or ICE_RS16140 or ICE_RS01705 or ICE_RS15305

102. 3-hydroxyacyl-[acyl-carrier-protein] dehydratase (n-C6:0), EC 4.2.1.59
   (R)-3-Hydroxyhexanoyl-[acyl-carrier protein] => H2O + trans-Hex-2-enoyl-[acyl-carrier protein]  (cytosol)

103. enoyl-[acyl-carrier-protein] reductase (NADH) (n-C6:0), EC 1.3.1.9
   H+ + NADH + trans-Hex-2-enoyl-[acyl-carrier protein] => Hexanoyl-ACP (n-C6:0ACP) + NAD+  (cytosol)
   Genes: ICE_RS02400

104. 3-oxoacyl-[acyl-carrier-protein] synthase (n-C8:0), EC 2.3.1.41
   H+ + Hexanoyl-ACP (n-C6:0ACP) + Malonyl-[acyl-carrier protein] => 3-Oxooctanoyl-[acyl-carrier protein] + acyl carrier protein + CO2  (cytosol)
   Genes: ICE_RS02185 and ICE_RS02190

105. 3-oxoacyl-[acyl-carrier-protein] reductase (n-C8:0), EC 1.1.1.100
   3-Oxooctanoyl-[acyl-carrier protein] + H+ + NADPH <=> (R)-3-Hydroxyoctanoyl-[acyl-carrier protein] + NADP+  (cytosol)
   Genes: ICE_RS13885 or ICE_RS12150 or ICE_RS19090 or ICE_RS05665 or ICE_RS16140 or ICE_RS01705 or ICE_RS15305

106. 3-hydroxyacyl-[acyl-carrier-protein] dehydratase (n-C8:0), EC 4.2.1.59
   (R)-3-Hydroxyoctanoyl-[acyl-carrier protein] => H2O + trans-Oct-2-enoyl-[acyl-carrier protein]  (cytosol)

107. enoyl-[acyl-carrier-protein] reductase (NADH) (n-C8:0), EC 1.3.1.9
   H+ + NADH + trans-Oct-2-enoyl-[acyl-carrier protein] => NAD+ + Octanoyl-ACP (n-C8:0ACP)  (cytosol)
   Genes: ICE_RS02400

108. 3-oxoacyl-[acyl-carrier-protein] synthase (n-C10:0), EC 2.3.1.41
   H+ + Malonyl-[acyl-carrier protein] + Octanoyl-ACP (n-C8:0ACP) => 3-Oxodecanoyl-[acyl-carrier protein] + acyl carrier protein + CO2  (cytosol)
   Genes: ICE_RS02190 and ICE_RS02185

109. 3-oxoacyl-[acyl-carrier-protein] reductase (n-C10:0), EC 1.1.1.100
   3-Oxodecanoyl-[acyl-carrier protein] + H+ + NADPH <=> (R)-3-Hydroxydecanoyl-[acyl-carrier protein] + NADP+  (cytosol)
   Genes: ICE_RS16140 or ICE_RS01705 or ICE_RS15305 or ICE_RS13885 or ICE_RS12150 or ICE_RS19090 or ICE_RS05665

110. 3-hydroxyacyl-[acyl-carrier-protein] dehydratase (n-C10:0), EC 4.2.1.59
   (R)-3-Hydroxydecanoyl-[acyl-carrier protein] => H2O + trans-Dec-2-enoyl-[acyl-carrier protein]  (cytosol)

111. enoyl-[acyl-carrier-protein] reductase (NADH) (n-C10:0), EC 1.3.1.9
   H+ + NADH + trans-Dec-2-enoyl-[acyl-carrier protein] => Decanoyl-ACP (n-C10:0ACP) + NAD+  (cytosol)
   Genes: ICE_RS02400

112. 3-oxoacyl-[acyl-carrier-protein] synthase (n-C12:0), EC 2.3.1.41
   Decanoyl-ACP (n-C10:0ACP) + H+ + Malonyl-[acyl-carrier protein] => 3-Oxododecanoyl-[acyl-carrier protein] + acyl carrier protein + CO2  (cytosol)
   Genes: ICE_RS02185 and ICE_RS02190

113. 3-oxoacyl-[acyl-carrier-protein] reductase (n-C12:0), EC 1.1.1.100
   3-Oxododecanoyl-[acyl-carrier protein] + H+ + NADPH <=> (R)-3-Hydroxydodecanoyl-[acyl-carrier protein] + NADP+  (cytosol)
   Genes: ICE_RS05665 or ICE_RS13885 or ICE_RS12150 or ICE_RS19090 or ICE_RS01705 or ICE_RS15305 or ICE_RS16140

114. 3-hydroxyacyl-[acyl-carrier-protein] dehydratase (n-C12:0), EC 4.2.1.59
   (R)-3-Hydroxydodecanoyl-[acyl-carrier protein] => H2O + trans-Dodec-2-enoyl-[acyl-carrier protein]  (cytosol)

115. enoyl-[acyl-carrier-protein] reductase (NADH) (n-C12:0), EC 1.3.1.9
   H+ + NADH + trans-Dodec-2-enoyl-[acyl-carrier protein] => Dodecanoyl-ACP (n-C12:0ACP) + NAD+  (cytosol)
   Genes: ICE_RS02400

116. 3-oxoacyl-[acyl-carrier-protein] synthase (n-C14:0), EC 2.3.1.41
   Dodecanoyl-ACP (n-C12:0ACP) + H+ + Malonyl-[acyl-carrier protein] => 3-Oxotetradecanoyl-[acyl-carrier protein] + acyl carrier protein + CO2  (cytosol)
   Genes: ICE_RS02190 and ICE_RS02185

117. 3-oxoacyl-[acyl-carrier-protein] reductase (n-C14:0), EC 1.1.1.100
   3-Oxotetradecanoyl-[acyl-carrier protein] + H+ + NADPH <=> (R)-3-Hydroxytetradecanoyl-[acyl-carrier protein] + NADP+  (cytosol)
   Genes: ICE_RS01705 or ICE_RS15305 or ICE_RS16140 or ICE_RS05665 or ICE_RS13885 or ICE_RS19090 or ICE_RS12150

118. 3-hydroxyacyl-[acyl-carrier-protein] dehydratase (n-C14:0), EC 4.2.1.59
   (R)-3-Hydroxytetradecanoyl-[acyl-carrier protein] => H2O + trans-Tetradec-2-enoyl-[acyl-carrier protein]  (cytosol)

119. enoyl-[acyl-carrier-protein] reductase (NADH) (n-C14:0), EC 1.3.1.9
   H+ + NADH + trans-Tetradec-2-enoyl-[acyl-carrier protein] => Myristoyl-ACP (n-C14:0ACP) + NAD+  (cytosol)
   Genes: ICE_RS02400

120. 3-oxoacyl-[acyl-carrier-protein] synthase (n-C16:0), EC 2.3.1.41
   H+ + Malonyl-[acyl-carrier protein] + Myristoyl-ACP (n-C14:0ACP) => 3-Oxohexadecanoyl-[acyl-carrier protein] + acyl carrier protein + CO2  (cytosol)
   Genes: ICE_RS02190 and ICE_RS02185

121. 3-oxoacyl-[acyl-carrier-protein] reductase (n-C16:0), EC 1.1.1.100
   3-Oxohexadecanoyl-[acyl-carrier protein] + H+ + NADPH <=> R-3-hydroxypalmitoyl-[acyl-carrier protein] + NADP+  (cytosol)
   Genes: ICE_RS16140 or ICE_RS01705 or ICE_RS15305 or ICE_RS13885 or ICE_RS12150 or ICE_RS19090 or ICE_RS05665

122. 3-hydroxyacyl-[acyl-carrier-protein] dehydratase (n-C16:0), EC 4.2.1.59
   R-3-hydroxypalmitoyl-[acyl-carrier protein] => H2O + trans-Hexadec-2-enoyl-[acyl-carrier protein]  (cytosol)

123. enoyl-[acyl-carrier-protein] reductase (NADH) (n-C16:0), EC 1.3.1.9
   H+ + NADH + trans-Hexadec-2-enoyl-[acyl-carrier protein] => NAD+ + Palmitoyl-ACP (n-C16:0ACP)  (cytosol)
   Genes: ICE_RS02400

124. 3-oxoacyl-[acyl-carrier-protein] synthase (n-C18:0), EC 2.3.1.41
   H+ + Malonyl-[acyl-carrier protein] + Palmitoyl-ACP (n-C16:0ACP) => 3-Oxooctadecanoyl-[acyl-carrier protein] + acyl carrier protein + CO2  (cytosol)
   Genes: ICE_RS02185 and ICE_RS02190

125. 3-oxoacyl-[acyl-carrier-protein] reductase (n-C18:0), EC 1.1.1.100
   3-Oxooctadecanoyl-[acyl-carrier protein] + H+ + NADPH <=> (R)-3-Hydroxyoctadecanoyl-[acyl-carrier protein] + NADP+  (cytosol)
   Genes: ICE_RS01705 or ICE_RS15305 or ICE_RS16140 or ICE_RS05665 or ICE_RS13885 or ICE_RS19090 or ICE_RS12150

126. 3-hydroxyacyl-[acyl-carrier-protein] dehydratase (n-C18:0), EC 4.2.1.59
   (R)-3-Hydroxyoctadecanoyl-[acyl-carrier protein] => H2O + trans-octadec-2-enoyl-[acyl-carrier protein]  (cytosol)

127. enoyl-[acyl-carrier-protein] reductase (NADH) (n-C18:0), EC 1.3.1.9
   H+ + NADH + trans-octadec-2-enoyl-[acyl-carrier protein] => NAD+ + Octadecanoyl-ACP (n-C18:0ACP)  (cytosol)
   Genes: ICE_RS02400

Genes: ICE_RS16140, ICE_RS01705, ICE_RS15305, ICE_RS13885, ICE_RS12150, ICE_RS19090, ICE_RS05665, ICE_RS02190, ICE_RS02185, ICE_RS02400, WP_000776354.1, ICE_RS18595, WP_000914180.1, WP_000111564.1, WP_000911289.1, WP_000406892.1, ICE_RS02810, ICE_RS00935, WP_000939814.1, WP_001067916.1, ICE_RS21080, ICE_RS18605, WP_000414744.1, ICE_RS20125, ICE_RS09980, WP_001055171.1, WP_000281978.1, ICE_RS00895, ICE_RS13095, ICE_RS01850, ICE_RS14245, WP_000980168.1, ICE_RS08790, WP_000486358.1

Subsystem: Fatty acid synthesis